Monoterpenoid biosynthesis in an organism or community that the file does not name
Subsystem of C4GEM_v3 (hageman/DigiGEM), a genome-scale metabolic model of an organism or community that the file does not name. It holds 3 reactions.

- Geranyl diphosphate + H2O -> Pyrophosphate + Sabinene hydrate in the cytosol. myrcene/ocimene synthase, putative (EC 4.2.3.11), no gene assigned.
- Geranyl diphosphate -> (-)-alpha-Pinene + Pyrophosphate in the cytosol. terpene synthase/cyclase family protein (EC 4.2.3.14), no gene assigned.
- Geranyl diphosphate -> (-)-beta-Pinene + Pyrophosphate in the cytosol. terpene synthase/cyclase family protein (EC 4.2.3.14), no gene assigned.